One subsystem of Lactobacillus reuteri DSM 20016 (Tjmoutinho/Lactobacillus), a genome-scale metabolic model of Limosilactobacillus reuteri subsp. reuteri JCM 1112 = DSM 20016: 9 reactions and 9 genes.
The model file names no subsystems; reactions are grouped by the subsystem or pathway that their identifiers have in BiGG, VMH, KEGG or MetaCyc, so a group may be only a fragment of its pathway.

reaction | equation | compartment | EC | gene rule | PMID
ATP:(R)-mevalonate 5-phosphotransferase | ATP + Mevalonic acid <-> ADP + H+ + 5-phosphomevalonate | cytosol | 2.7.1.36 | 557436_._17_._peg_._1714 or (557436_._17_._peg_._1706 or 557436_._17_._peg_._1707) | -
ATP:(R)-5-phosphomevalonate phosphotransferase | ATP + H+ + 5-phosphomevalonate <-> ADP + 5-diphosphomevalonate | cytosol | 2.7.4.2 | 557436_._17_._peg_._1712 | -
ATP:(R)-5-diphosphomevalonate carboxy-lyase (adding ATP; isopentenyl-diphosphate-forming) | ATP + 5-diphosphomevalonate -> ADP + Phosphate + CO2 + Isopentenyldiphosphate | cytosol | 4.1.1.33 | 557436_._17_._peg_._1713 | -
Isopentenyl-diphosphate delta3-delta2-isomerase | Isopentenyldiphosphate <-> DMAPP | cytosol | 5.3.3.2 | 557436_._17_._peg_._1711 | -
Dimethylallyl-diphosphate:isopentenyl-diphosphate | Isopentenyldiphosphate + DMAPP -> PPi + H+ + Geranyldiphosphate | cytosol | 2.5.1.1 | 557436_._17_._peg_._47 | -
Geranyl-diphosphate:isopentenyl-diphosphate geranyltrans-transferase | Isopentenyldiphosphate + Geranyldiphosphate -> PPi + H+ + Farnesyldiphosphate | cytosol | 2.5.1.10 | 557436_._17_._peg_._47 or 557436_._17_._peg_._47 | -
Undecaprenyl diphosphate synthase | 8 Isopentenyldiphosphate + Farnesyldiphosphate <-> 8 PPi + 8 H+ + Bactoprenyl diphosphate | cytosol | 2.5.1.31 | 557436_._17_._peg_._565 | -
(2E,6E)-farnesyl-diphosphate:isopentenyl-diphosphate farnesyltranstransferase (adding 3 isopentenyl units) | 3 Isopentenyldiphosphate + Farnesyldiphosphate -> 3 PPi + 3 H+ + all-trans-Hexaprenyl diphosphate | cytosol | 2.5.1.83 | - | -
(R)-Mevalonate:NAD+ oxidoreductase (CoA-acetylating) | 2 NAD + CoA + Mevalonic acid <-> 2 NADH + 2 H+ + HMG-CoA | cytosol | 1.1.1.88 | 557436_._17_._peg_._1546 | -

Subsystem: Terpenoid backbone biosynthesis